One subsystem of Lactobacillus_reuteri_CF48_3A_ (opencobra/cobratoolbox), a genome-scale metabolic model of Limosilactobacillus reuteri CF48-3A: 41 reactions and 21 genes.

1. D-alanine-polyphosphoribitol ligase
   45 ATP + 45 D-alanine + Prenol-45n teichoic acid => 45 H2O + 45 AMP + 45 Diphosphate + Prenol-45n teichoic acid-alanine substituted  (cytosol)
   Genes: 525341.3.peg.1047 and 525341.3.peg.1048 and 525341.3.peg.1049 and 525341.3.peg.1050

2. glucosamine-1-phosphate N-acetyltransferase, EC 2.3.1.157, 2.3.1.4
   Acetyl-CoA + D-Glucosamine 1-phosphate => H+ + CoA + N-Acetyl-D-glucosamine 1-phosphate  (cytosol)
   Genes: 525341.3.peg.1075

3. glutamine synthetase (uaaAgld), EC 6.3.1.2
   ATP + Ammonium + Undecaprenyl-diphospho-N-acetylmuramoyl-(N-acetylglucosamine)-L-alanyl-D-glutamyl-L-lysyl-D-alanyl-D-alanine => H+ + phosphate + ADP + Undecaprenyl-diphospho-N-acetylmuramoyl-(N-acetylglucosamine)-L-alanyl-D-glutaminyl-L-lysyl-D-alanyl-D-alanine  (cytosol)
   Genes: 525341.3.peg.1836

4. Hexadecanoyl(palmitoyl)-glycerol-3-phosphate O-acyltransferase
   fa6coa,Iso-C16:0 CoA Isohexadecanoyl-CoA + Glycerol 3-phosphate <=> CoA + 1-hexadecanoyl-sn-glycerol 3-phosphate  (cytosol)
   Genes: 525341.3.peg.1659 and 525341.3.peg.823

5. phosphoglucosamine mutase, EC 5.4.2.10
   D-Glucosamine 1-phosphate <=> D-Glucosamine 6-phosphate  (cytosol)
   Genes: 525341.3.peg.482 or 525341.3.peg.517

6. Polyglycerol-phosphate alpha-glucosyltransferase
   Prenol-45n teichoic acid + 45 UDPglucose <=> 45 H+ + 45 UDP + Prenol-45n teichoic acid-glucose substituted  (cytosol)
   Genes: 525341.3.peg.283 and 525341.3.peg.284

7. Stearoyl-glycerol-3-phosphate O-acyltransferase
   Stearoyl-CoA (n-C18:0CoA) + Glycerol 3-phosphate => CoA + 1-octadecanoyl-sn-glycerol 3-phosphate  (cytosol)
   Genes: 525341.3.peg.1659 and 525341.3.peg.823

8. Tetradecanoyl-CoA(myristoyl)-glycerol-3-phosphate O-acyltransferase
   Tetradecanoyl-CoA (n-C14:0CoA) + Glycerol 3-phosphate <=> CoA + 1-tetradecanoyl-sn-glycerol 3-phosphate  (cytosol)
   Genes: 525341.3.peg.1659 and 525341.3.peg.823

9. Myristoyl-lipoteichoic acid synthesis n=24 linked glucose substituted
   24 UDPglucose + Myristoyllipoteichoic acid (n=24), linked, unsubstituted <=> 24 H+ + 24 UDP + Myristoyllipoteichoic acid (n=24), linked, glucose substituted  (cytosol)
   Genes: 525341.3.peg.283 and 525341.3.peg.284

10. Palmitoyl-lipoteichoic acid synthesis n=24 linked glucose substituted
   24 UDPglucose + Palmitoyllipoteichoic acid (n=24), linked, unsubstituted <=> 24 H+ + 24 UDP + Palmitoyllipoteichoic acid (n=24), linked, glucose substituted  (cytosol)
   Genes: 525341.3.peg.283 and 525341.3.peg.284

11. Stearoyl-lipoteichoic acsd synthesis n=24 linked glucose substituted
   24 UDPglucose + Stearoyllipoteichoic acid (n=24), linked, unsubstituted <=> 24 H+ + 24 UDP + Stearoyllipoteichoic acid (n=24), linked, glucose substituted  (cytosol)
   Genes: 525341.3.peg.283 and 525341.3.peg.284

12. Anteisopentadecanoyl-lipoteichoic acid synthesis n=24 linked glucose substituted
   24 UDPglucose + Anteisopentadecanoyllipoteichoic acid (n=24), linked, unsubstituted <=> 24 H+ + 24 UDP + Anteisopentadecanoyllipoteichoic acid (n=24), linked, glucose substituted  (cytosol)
   Genes: 525341.3.peg.283 and 525341.3.peg.284

13. Anteisoheptadecanoyl-lipoteichoic acid synthesis n=24 linked glucose substituted
   24 UDPglucose + Anteisoheptadecanoyllipoteichoic acid (n=24), linked, unsubstituted <=> 24 H+ + 24 UDP + Anteisoheptadecanoyllipoteichoic acid (n=24), linked, glucose substituted  (cytosol)
   Genes: 525341.3.peg.283 and 525341.3.peg.284

14. Isotetradecanoyl-lipoteichoic acid synthesis n=24 linked glucose substituted
   24 UDPglucose + Isotetradecanoyllipoteichoic acid (n=24), linked, unsubstituted <=> 24 H+ + 24 UDP + Isotetradecanoyllipoteichoic acid (n=24), linked, glucose substituted  (cytosol)
   Genes: 525341.3.peg.283 and 525341.3.peg.284

15. Isopentadecanoyl-lipoteichoic acid synthesis n=24 linked glucose substituted
   24 UDPglucose + Isopentadecanoyllipoteichoic acid (n=24), linked, unsubstituted <=> 24 H+ + 24 UDP + Isopentadecanoyllipoteichoic acid (n=24), linked, glucose substituted  (cytosol)
   Genes: 525341.3.peg.283 and 525341.3.peg.284

16. Isohexadecanoyl-lipoteichoic acid synthesis n=24 linked glucose substituted
   24 UDPglucose + Isohexadecanoyllipoteichoic acid (n=24), linked, unsubstituted <=> 24 H+ + 24 UDP + Isohexadecanoyllipoteichoic acid (n=24), linked, glucose substituted  (cytosol)
   Genes: 525341.3.peg.283 and 525341.3.peg.284

17. Isoheptadecanoyl-lipoteichoic acid synthesis n=24 linked glucose substituted
   24 UDPglucose + Isoheptadecanoyllipoteichoic acid (n=24), linked, unsubstituted <=> 24 H+ + 24 UDP + Isoheptadecanoyllipoteichoic acid (n=24), linked, glucose substituted  (cytosol)
   Genes: 525341.3.peg.283 and 525341.3.peg.284

18. Myristoyl-lipoteichoic acid synthesis n=24 unlinked D-alanine substituted
   24 ATP + 24 D-alanine + Myristoyllipoteichoic acid (n=24), linked, unsubstituted => 24 H2O + 24 AMP + 24 Diphosphate + Myristoyllipoteichoic acid (n=24), linked, D-alanine substituted  (cytosol)
   Genes: 525341.3.peg.1050

19. Palmitoyl-lipoteichoic acid synthesis n=24 unlinked D-alanine substituted
   24 ATP + 24 D-alanine + Palmitoyllipoteichoic acid (n=24), linked, unsubstituted => 24 H2O + 24 AMP + 24 Diphosphate + Palmitoyllipoteichoic acid (n=24), linked, D-alanine substituted  (cytosol)
   Genes: 525341.3.peg.1050

20. Stearoyl-lipoteichoic acid synthesis n=24 unlinked D-alanine substituted
   24 ATP + 24 D-alanine + Stearoyllipoteichoic acid (n=24), linked, unsubstituted => 24 H2O + 24 AMP + 24 Diphosphate + Stearoyllipoteichoic acid (n=24), linked, D-alanine substituted  (cytosol)
   Genes: 525341.3.peg.1050

21. Anteisopentadecanoyl-lipoteichoic acid synthesis n=24 unlinked D-alanine substituted
   24 ATP + 24 D-alanine + Anteisopentadecanoyllipoteichoic acid (n=24), linked, unsubstituted => 24 H2O + 24 AMP + 24 Diphosphate + Anteisopentadecanoyllipoteichoic acid (n=24), linked, D-alanine substituted  (cytosol)
   Genes: 525341.3.peg.1050

22. Anteisoheptadecanoyl-lipoteichoic acid synthesis n=24 unlinked D-alanine substituted
   24 ATP + 24 D-alanine + Anteisoheptadecanoyllipoteichoic acid (n=24), linked, unsubstituted => 24 H2O + 24 AMP + 24 Diphosphate + Anteisoheptadecanoyllipoteichoic acid (n=24), linked, D-alanine substituted  (cytosol)
   Genes: 525341.3.peg.1050

23. Isotetradecanoyl-lipoteichoic acid synthesis n=24 unlinked D-alanine substituted
   24 ATP + 24 D-alanine + Isotetradecanoyllipoteichoic acid (n=24), linked, unsubstituted => 24 H2O + 24 AMP + 24 Diphosphate + Isotetradecanoyllipoteichoic acid (n=24), linked, D-alanine substituted  (cytosol)
   Genes: 525341.3.peg.1050

24. Isopentadecanoyl-lipoteichoic acid synthesis n=24 unlinked D-alanine substituted
   24 ATP + 24 D-alanine + Isopentadecanoyllipoteichoic acid (n=24), linked, unsubstituted => 24 H2O + 24 AMP + 24 Diphosphate + Isopentadecanoyllipoteichoic acid (n=24), linked, D-alanine substituted  (cytosol)
   Genes: 525341.3.peg.1050

25. Isohexadecanoyl-lipoteichoic acid synthesis n=24 unlinked D-alanine substituted
   24 ATP + 24 D-alanine + Isohexadecanoyllipoteichoic acid (n=24), linked, unsubstituted => 24 H2O + 24 AMP + 24 Diphosphate + Isohexadecanoyllipoteichoic acid (n=24), linked, D-alanine substituted  (cytosol)
   Genes: 525341.3.peg.1050

26. Isoheptadecanoyl-lipoteichoic acid synthesis n=24 unlinked D-alanine substituted
   24 ATP + 24 D-alanine + Isoheptadecanoyllipoteichoic acid (n=24), linked, unsubstituted => 24 H2O + 24 AMP + 24 Diphosphate + Isoheptadecanoyllipoteichoic acid (n=24), linked, D-alanine substituted  (cytosol)
   Genes: 525341.3.peg.1050

27. UDP-N-acetylenolpyruvoylglucosamine reductase, EC 1.3.1.98
   H+ + NADPH + UDP-N-acetyl-3-O-(1-carboxyvinyl)-D-glucosamine => NADP+ + UDP-N-acetylmuramate  (cytosol)
   Genes: 525341.3.peg.488

28. UDP-N-acetylmuramoyl-L-alanine synthetase, EC 6.3.2.8
   ATP + L-alanine + UDP-N-acetylmuramate => H+ + phosphate + ADP + UDP-N-acetylmuramoyl-L-alanine  (cytosol)
   Genes: 525341.3.peg.799

29. UDP-N-acetylmuramoyl-L-alanyl-D-glutamate synthetase, EC 6.3.2.9
   ATP + D-Glutamate + UDP-N-acetylmuramoyl-L-alanine => H+ + phosphate + ADP + UDP-N-acetylmuramoyl-L-alanyl-D-glutamate  (cytosol)
   Genes: 525341.3.peg.1423

30. UDP-N-acetylmuramoyl-L-alanyl-D-glutamyl-meso-2,6-diaminopimelate synthetase, EC 6.3.2.13
   ATP + meso-2,6-Diaminoheptanedioate + UDP-N-acetylmuramoyl-L-alanyl-D-glutamate => H+ + phosphate + ADP + UDP-N-acetylmuramoyl-L-alanyl-D-gamma-glutamyl-meso-2,6-diaminopimelate  (cytosol)

31. UDP-N-acetylmuramoyl-L-alanyl-D-glutamyl-meso-2,6-diaminopimeloyl-D-alanyl-D-alanine synthetase, EC 6.3.2.10
   ATP + D-Alanyl-D-alanine + UDP-N-acetylmuramoyl-L-alanyl-D-gamma-glutamyl-meso-2,6-diaminopimelate => H+ + phosphate + ADP + UDP-N-acetylmuramoyl-L-alanyl-D-glutamyl-meso-2,6-diaminopimeloyl-D-alanyl-D-alanine  (cytosol)
   Genes: 525341.3.peg.1053

32. phospho-N-acetylmuramoyl-pentapeptide-transferase (meso-2,6-diaminopimelate), EC 2.7.8.13
   Undecaprenyl phosphate + UDP-N-acetylmuramoyl-L-alanyl-D-glutamyl-meso-2,6-diaminopimeloyl-D-alanyl-D-alanine => UMP + Undecaprenyl-diphospho-N-acetylmuramoyl-L-alanyl-D-glutamyl-meso-2,6-diaminopimeloyl-D-alanyl-D-alanine  (cytosol)
   Genes: 525341.3.peg.1424

33. UDP-N-acetylglucosamine-N-acetylmuramyl-(pentapeptide)pyrophosphoryl-undecaprenol N-acetylglucosamine transferase, EC 2.4.1.227
   Undecaprenyl-diphospho-N-acetylmuramoyl-L-alanyl-D-glutamyl-meso-2,6-diaminopimeloyl-D-alanyl-D-alanine + UDP-N-acetyl-alpha-D-glucosamine(2-) => H+ + UDP + Undecaprenyl-diphospho-N-acetylmuramoyl-(N-acetylglucosamine)-L-ala-D-glu-meso-2,6-diaminopimeloyl-D-ala-D-ala  (cytosol)
   Genes: 525341.3.peg.1422

34. glutamine synthetase (uaagmda), EC 6.3.1.2
   ATP + Ammonium + Undecaprenyl-diphospho-N-acetylmuramoyl-(N-acetylglucosamine)-L-ala-D-glu-meso-2,6-diaminopimeloyl-D-ala-D-ala => H+ + phosphate + ADP + Undecaprenyl-diphospho-N-acetylmuramoyl-(N-acetylglucosamine)-L-alanyl-D-glutaminyl-meso-2,6-diaminopimeloyl-D-alanyl-D-alanine  (cytosol)
   Genes: 525341.3.peg.1836

35. Peptidoglycan subunit synthesis
   H+ + Undecaprenyl-diphospho-N-acetylmuramoyl-(N-acetylglucosamine)-L-ala-D-glu-meso-2,6-diaminopimeloyl-D-ala-D-ala + Peptidoglycan polymer (n-1 subunits) => CO2 + Undecaprenyl diphosphate + Peptidoglycan polymer (n subunits)  (cytosol)
   Genes: 525341.3.peg.1320 and 525341.3.peg.786

36. undecaprenyl-diphosphatase
   H2O + Undecaprenyl diphosphate => H+ + phosphate + Undecaprenyl phosphate  (cytosol)

37. phospho-N-acetylmuramoyl-pentapeptide-transferase (gamma-glutamate), EC 2.7.8.13
   UDP-N-acetylmuramoyl-L-alanyl-gamma-D-glutamyl-L-lysyl-D-alanyl-D-alanine + Undecaprenyl phosphate => UMP + Undecaprenyl-diphospho-N-acetylmuramoyl-L-alanyl-gamma-D-glutamyl-L-lysyl-D-alanyl-D-alanine  (cytosol)
   Genes: 525341.3.peg.1424

38. UDP-N-acetylglucosamine-N-acetylmuramyl-(pentapeptide)pyrophosphoryl-undecaprenol N-acetylglucosamine transferase, EC 2.4.1.227
   Undecaprenyl-diphospho-N-acetylmuramoyl-L-alanyl-gamma-D-glutamyl-L-lysyl-D-alanyl-D-alanine + UDP-N-acetyl-alpha-D-glucosamine(2-) => H+ + UDP + Undecaprenyl-diphospho-N-acetylmuramoyl-(N-acetylglucosamine)-L-alanyl-gamma-D-glutamyl-L-lysyl-D-alanyl-D-alanine  (cytosol)
   Genes: 525341.3.peg.1422

39. glutamine synthetase (uaaGgla), EC 6.3.1.2, 6.3.5.-
   ATP + Ammonium + Undecaprenyl-diphospho-N-acetylmuramoyl-(N-acetylglucosamine)-L-alanyl-gamma-D-glutamyl-L-lysyl-D-alanyl-D-alanine => H+ + phosphate + ADP + Undecaprenyl-diphospho-N-acetylmuramoyl-(N-acetylglucosamine)-L-alanyl-D-isoglutaminyl-L-lysyl-D-alanyl-D-alanine  (cytosol)
   Genes: 525341.3.peg.1836

40. Undecaprenyl diphosphate synthase, EC 2.5.1, 2.5.1.31, 2.5.1.
   8 Isopentenyl diphosphate + Farnesyl diphosphate => 8 Diphosphate + Undecaprenyl diphosphate  (cytosol)

41. URFGTT, EC 2.1.1.163, 2.1.1.201
   S-Adenosyl-L-methionine + 2-Octaprenyl-6-methoxy-1,4-benzoquinone => H+ + S-Adenosyl-L-homocysteine + 2-Octaprenyl-3-methyl-6-methoxy-1,4-benzoquinone  (cytosol)
   Genes: 525341.3.peg.1223

Genes: 525341.3.peg.1047, 525341.3.peg.1048, 525341.3.peg.1049, 525341.3.peg.1050, 525341.3.peg.1075, 525341.3.peg.1836, 525341.3.peg.1659, 525341.3.peg.823, 525341.3.peg.1424, 525341.3.peg.1320, 525341.3.peg.786, 525341.3.peg.482, 525341.3.peg.517, 525341.3.peg.283, 525341.3.peg.284, 525341.3.peg.1422, 525341.3.peg.1423, 525341.3.peg.799, 525341.3.peg.488, 525341.3.peg.1053, 525341.3.peg.1223

Subsystem: Cell wall biosynthesis